One subsystem of AGORA 1.03 Eubacterium rectale M104/1, a genome-scale metabolic model of Eubacterium rectale M104/1: 15 reactions and 17 genes.

- 2 ATP + L-glutamine + H2O + Bicarbonate -> 2 ADP + Carbamoyl phosphate + L-glutamate(1-) + 2 H+ + phosphate in the cytosol. Carbamoyl-Phosphate Synthase (Glutamine-Hydrolysing) (EC 6.3.5.5), encoded by 657317.3.peg.2987 and 657317.3.peg.2988.
- L-aspartate(1-) + Carbamoyl phosphate -> N-Carbamoyl-L-aspartate + H+ + phosphate in the cytosol. aspartate carbamoyltransferase (EC 2.1.3.2), encoded by 657317.3.peg.1296.
- (S)-dihydroorotate + H2O <-> N-Carbamoyl-L-aspartate + H+ in the cytosol. Dihydroorotase (EC 3.5.2.3), encoded by 657317.3.peg.1710.
- ATP + L-glutamine + H2O + UTP -> ADP + CTP + L-glutamate(1-) + 2 H+ + phosphate in the cytosol. CTP Synthase (Glutamine) (EC 6.3.4.2), encoded by 657317.3.peg.3023.
- (S)-dihydroorotate + Ubiquinone-8 -> Orotate + Ubiquinol-8 in the cytosol. dihydoorotic acid dehydrogenase (quinone8), encoded by 657317.3.peg.1417 and 657317.3.peg.1418.
- Orotate + 5-Phospho-alpha-D-ribose 1-diphosphate -> Orotidine 5-phosphate + Diphosphate in the cytosol. Orotidine-5-phosphate pyrophosphate phosphoribosyltransferase, encoded by 657317.3.peg.1393.
- H+ + Orotidine 5-phosphate -> CO2 + UMP in the cytosol. Orotidine-5-Phosphate Decarboxylase (EC 4.1.1.23), encoded by 657317.3.peg.1419.
- (S)-dihydroorotate + Menaquinone 8 -> Menaquinol 8 + Orotate in the cytosol. dihydroorotic acid (menaquinone-8), encoded by 657317.3.peg.1417 and 657317.3.peg.1418.
- (S)-dihydroorotate + Fumarate -> Orotate + Succinate in the cytosol. Fumarate dependent DHORD (EC 1.3.98.1), no gene assigned.
- (S)-dihydroorotate + O2 -> Hydrogen peroxide + Orotate in the cytosol. (S)-Dihydroorotateoxygen oxidoreductase (EC 1.3.99.11), encoded by 657317.3.peg.1417 and 657317.3.peg.1418.
- ATP + Uridine -> ADP + H+ + UMP in the cytosol. Uridine Kinase (ATP:Uridine) (EC 2.7.1.213, 2.7.1.48), encoded by 657317.3.peg.1303.
- GTP + Uridine -> GDP + H+ + UMP in the cytosol. uridine kinase (GTP:Uridine) (EC 2.7.1.48), encoded by 657317.3.peg.1303.
- ITP(3-) + Uridine -> H+ + IDP(3-) + UMP in the cytosol. Urik3 (EC 2.7.1.48), encoded by 657317.3.peg.1303.
- dTTP + Uridine -> dTDP + H+ + UMP in the cytosol. uridine kinase (dTTP:Uridine), no gene assigned.
- alpha-D-Ribose 5-phosphate + uracil <-> H2O + Pseudouridine 5-phosphate in the cytosol. yUMP synthetase, encoded by (657317.3.peg.1848 and 657317.3.peg.232) or (657317.3.peg.19 and 657317.3.peg.3356 and 657317.3.peg.3358 and 657317.3.peg.377) or (657317.3.peg.232 and 657317.3.peg.2499).

Subsystem: Pyrimidine synthesis